Vitamin B2 metabolism in Kluyvera ascorbata ATCC 33433
Subsystem of AGORA 1.03 Kluyvera ascorbata ATCC 33433, a genome-scale metabolic model of Kluyvera ascorbata ATCC 33433. It holds 14 reactions and 14 genes.

1. 3,4-Dihydroxy-2-butanone-4-phosphate synthase, EC 4.1.99.12
   D-ribulose 5-phosphate(2-) => 3,4-dihydroxy-2-butanone 4-phosphate + Formate + H+  (cytosol)
   Genes: g.241367.CDS.3296 and g.241367.CDS.1640

2. riboflavin synthase, EC 2.5.1.78, 2.5.1.9
   4-(1-D-Ribitylamino)-5-aminouracil + 3,4-dihydroxy-2-butanone 4-phosphate => 6,7-Dimethyl-8-(1-D-ribityl)lumazine + 2 H2O + phosphate  (cytosol)
   Genes: g.241367.CDS.2246

3. riboflavin synthase, EC 2.5.1.9
   2 6,7-Dimethyl-8-(1-D-ribityl)lumazine => 4-(1-D-Ribitylamino)-5-aminouracil + Riboflavin  (cytosol)
   Genes: g.241367.CDS.4494

4. flavin reductase (NAD), EC 1.5.1.36, 1.5.1.41
   H+ + NADH + Riboflavin => NAD+ + Reduced riboflavin  (cytosol)
   Genes: g.241367.CDS.858

5. Riboflavin Kinase, EC 2.7.1.26
   ATP + Riboflavin => ADP + FMN + H+  (cytosol)
   Genes: g.241367.CDS.2340 and g.241367.CDS.2340

6. FMN Adenylyltransferase, EC 2.7.7.2
   ATP + FMN + H+ => FAD + Diphosphate  (cytosol)
   Genes: g.241367.CDS.2340 and g.241367.CDS.2340

7. FMN reductase, EC 1.5.1.-, 1.5.1.36, 1.5.1.39
   FMN + H+ + NADH => Reduced FMN + NAD+  (cytosol)
   Genes: g.241367.CDS.1416

8. Ferroxidase, EC 1.16.3.1
   4 Fe2+ + 4 H+ + O2 => 4 Fe3+ + 2 H2O  (cytosol)
   Genes: g.241367.CDS.539

9. GTP cyclohydrolase II
   GTP + 3 H2O => 2,5-Diamino-6-hydroxy-4-(5-phosphoribosylamino)-pyrimidine + Formate + 2 H+ + Diphosphate  (cytosol)
   Genes: g.241367.CDS.3296

10. diaminohydroxyphosphoribosylaminopyrimidine deaminase
   2,5-Diamino-6-hydroxy-4-(5-phosphoribosylamino)-pyrimidine + H2O + H+ => 5-Amino-6-(5-phosphoribosylamino)uracil + Ammonium  (cytosol)
   Genes: g.241367.CDS.2908 and g.241367.CDS.2908

11. 5-amino-6-(5-phosphoribosylamino)uracil reductase, EC 1.1.1.193
   5-Amino-6-(5-phosphoribosylamino)uracil + H+ + NADPH => 5-Amino-6-(5-phosphoribitylamino)uracil + NADP+  (cytosol)
   Genes: g.241367.CDS.2908 or g.241367.CDS.2908

12. pyrimidine phosphatase, EC 3.1.3.-, 3.1.3.104
   5-Amino-6-(5-phosphoribitylamino)uracil + H2O => 4-(1-D-Ribitylamino)-5-aminouracil + phosphate  (cytosol)
   Genes: unknown gene

13. GTP diphosphokinase, EC 2.7.6.5
   ATP + GTP => AMP + Guanosine 3-diphosphate 5-triphosphate + H+  (cytosol)
   Genes: g.241367.CDS.1588 or g.241367.CDS.3254

14. 5-Nucleotidase (dTMP), EC 3.1.3.35, 3.1.3.5, 3.1.3.89
   H2O + NMN => phosphate + N-Ribosylnicotinamide  (cytosol)
   Genes: (g.241367.CDS.1434 or g.241367.CDS.325) or g.241367.CDS.3864